Cardiolipin Biosynthesis CL(13:0/i-15:0/16:0/19:0) (SMP0272138)

Organism: Mus musculus
Category: Metabolite Pathway / Metabolic

Description:
Cardiolipin (CL) is an important component of the inner mitochondrial membrane where it constitutes about 20% of the total lipid composition. It is essential for the optimal function of numerous enzymes that are involved in mitochondrial energy metabolism (Wikipedia). Cardiolipin biosynthesis occurs mainly in the mitochondria, but there also exists an alternative synthesis route for CDP-diacylglycerol that takes place in the endoplasmic reticulum. This second route may supplement this pathway. All membrane-localized enzymes are coloured dark green in the image. First, dihydroxyacetone phosphate (or glycerone phosphate) from glycolysis is used by the cytosolic enzyme glycerol-3-phosphate dehydrogenase [NAD(+)] to synthesize sn-glycerol 3-phosphate. Second, the mitochondrial outer membrane enzyme glycerol-3-phosphate acyltransferase esterifies an acyl-group to the sn-1 position of sn-glycerol 3-phosphate to form 1-acyl-sn-glycerol 3-phosphate (lysophosphatidic acid or LPA). Third, the enzyme 1-acyl-sn-glycerol-3-phosphate acyltransferase converts LPA into phosphatidic acid (PA or 1,2-diacyl-sn-glycerol 3-phosphate) by esterifying an acyl-group to the sn-2 position of the glycerol backbone. PA is then transferred to the inner mitochondrial membrane to continue cardiolipin synthesis. Fourth, magnesium-dependent phosphatidate cytidylyltransferase catalyzes the conversion of PA into CDP-diacylglycerol. Fifth, CDP-diacylglycerol--glycerol-3-phosphate 3-phosphatidyltransferase synthesizes phosphatidylglycerophosphate (PGP). Sixth, phosphatidylglycerophosphatase and protein-tyrosine phosphatase dephosphorylates PGP to form phosphatidylglycerol (PG). Last, cardiolipin synthase catalyzes the synthesis of cardiolipin by transferring a phosphatidyl group from a second CDP-diacylglycerol to PG. It requires a divalent metal cation cofactor.

References:
PMID 3027100, PMID 3755721, PMID 3015943, PMID 1721057, PMID 16682971, PMID 16141072